AGORA 1.03 Streptococcus infantarius subsp. infantarius ATCC BAA-102: Galactose metabolism
Organism: Streptococcus infantarius subsp. infantarius ATCC BAA-102
9 reactions and 8 genes.

1. 6-phospho-beta-galactosidase
   H2O + Lactose 6-phosphate <-> 6-Phospho-D-galactose + D-glucose  (cytosol)

2. galactose-6-phosphate isomerase
   6-Phospho-D-galactose <-> D-Tagatose 6-phosphate  (cytosol)
   Genes: 471872.6.peg.655 and 471872.6.peg.656

3. 6-phospho-beta-galactosidase
   H2O + Lactose 6-phosphate -> 6-Phospho-D-galactose + beta D-glucose  (cytosol)
   Genes: 471872.6.peg.648

4. Galactokinase
   ATP + D-Galactose -> ADP + (2R,3R,4S,5R,6R)-3,4,5-trihydroxy-6-(hydroxymethyl)oxan-2-yl phosphate + H+  (cytosol)
   Genes: 471872.6.peg.633

5. Galactose-1-Phosphate Uridylyltransferase, EC 2.7.7.10, 2.7.7.64
   (2R,3R,4S,5R,6R)-3,4,5-trihydroxy-6-(hydroxymethyl)oxan-2-yl phosphate + H+ + UTP <-> Diphosphate + UDP-D-galactose(2-)  (cytosol)
   Genes: 471872.6.peg.632

6. UDPglucose 4-Epimerase, EC 5.1.3.2
   UDPglucose <-> UDP-D-galactose(2-)  (cytosol)
   Genes: 471872.6.peg.631

7. UDPglucose-Hexose-1-Phosphate Uridylyltransferase, EC 2.7.7.12
   (2R,3R,4S,5R,6R)-3,4,5-trihydroxy-6-(hydroxymethyl)oxan-2-yl phosphate + UDPglucose <-> D-Glucose 1-phosphate + UDP-D-galactose(2-)  (cytosol)

8. UTP-Glucose-1-Phosphate Uridylyltransferase
   D-Glucose 1-phosphate + H+ + UTP <-> Diphosphate + UDPglucose  (cytosol)
   Genes: 471872.6.peg.741

9. Tagatose-bisphosphate aldolase, EC 4.1.2.40
   D-Tagatose 1,6-biphosphate <-> Dihydroxyacetone phosphate + Glyceraldehyde 3-phosphate  (cytosol)
   Genes: 471872.6.peg.653